One subsystem of HOP92 (SysBioChalmers/EnzymeConstrained_humanModels), a genome-scale metabolic model of Homo sapiens: 6 reactions.

1. HMR_9725
   NADP+ [cytosol] + NADPH [nucleus] <-> NADP+ [nucleus] + NADPH [cytosol]

2. Protein pool for biomass reaction
   0.0721 glycyl-tRNA(gly) + 0.0801 L-alanyl-tRNA(ala) + 0.0512 L-arginyl-tRNA(arg) + 0.0375 L-asparaginyl-tRNA(asn) + 0.0556 L-aspartyl-tRNA(asp) + 0.0183 L-cysteinyl-tRNA(cys) + 0.0428 L-glutaminyl-tRNA(gln) + 0.0783 L-glutamyl-tRNA(glu) + 0.0228 L-histidyl-tRNA(his) + 0.0442 L-isoleucyl-tRNA(ile) + 0.0911 L-leucyl-tRNA(leu) + 0.0719 L-lysyl-tRNA(lys) + 0.0222 L-methionyl-tRNA(met) + 0.0368 L-phenylalanyl-tRNA(phe) + 0.051 L-prolyl-tRNA(pro) + 0.0661 L-seryl-tRNA(ser) + 0.0535 L-threonyl-tRNA(thr) + 0.0098 L-tryptophanyl-tRNA(trp) + 0.0281 L-tyrosyl-tRNA(tyr) + 0.0667 L-valyl-tRNA(val) -> 0.0801 tRNA(ala) + 0.0512 tRNA(arg) + 0.0375 tRNA(asn) + 0.0556 tRNA(asp) + 0.0183 tRNA(cys) + 0.0428 tRNA(gln) + 0.0783 tRNA(glu) + 0.0721 tRNA(gly) + 0.0228 tRNA(his) + 0.0442 tRNA(ile) + 0.0911 tRNA(leu) + 0.0719 tRNA(lys) + 0.0222 tRNA(met) + 0.0368 tRNA(phe) + 0.051 tRNA(pro) + 0.0661 tRNA(ser) + 0.0535 tRNA(thr) + 0.0098 tRNA(trp) + 0.0281 tRNA(tyr) + 0.0667 tRNA(val) + protein pool biomass  (cytosol)

3. Generic human cell biomass reaction
   45 ATP [cytosol] + 0.0267 DNA [nucleus] + 45 H2O [cytosol] + 0.1124 RNA [cytosol] + 0.4062 glycogen [cytosol] + 0.0012 cofactor pool biomass [cytosol] + 5.3375 protein pool biomass [cytosol] + 0.2212 lipid pool biomass [cytosol] + 0.4835 metabolite pool biomass [cytosol] -> 45 H+ [cytosol] + 45 Pi [cytosol] + biomass [cytosol]

4. Lipid pool for biomass reaction
   0.1155 cholesterol + 0.0115 cholesterol-ester pool + 0.0205 CL pool + 0.5029 PC-LD pool + 0.1905 PE-LD pool + 0.0692 PI pool + 0.019 PS-LD pool + 0.0613 SM pool + 0.0096 PG-CL pool -> lipid pool biomass  (cytosol)

5. Small metabolite pool for biomass reaction
   0.0043 (S)-dihydroorotate + 0.0014 2,3-bisphospho-D-glycerate + 0.0022 3-phospho-D-glycerate + 0.0025 3-phosphoserine + 0.0002 acetyl-CoA + 0.0033 ADP + 0.0046 AKG + 0.0404 alanine + 0.0002 AMP + 0.0015 arginine + 0.0012 asparagine + 0.0865 aspartate + 0.0271 ATP + 0.0034 citrate + 0.0234 CoA + 0.0052 CTP + 0.0005 cysteine + 0.0001 dAMP + 0.0002 dCMP + 0.0094 DHAP + 0.0088 fructose-1,6-bisphosphate + 0.0006 fructose-6-phosphate + 0.0028 fumarate + 0.0008 GAP + 0.0002 GDP + 0.0039 glucose-6-phosphate + 0.3694 glutamate + 0.0998 glutamine + 0.0215 glycine + 0.0001 GMP + 0.0179 GSH + 0.0001 GSSG + 0.0039 GTP + 0.0024 histidine + 0.0002 isocitrate + 0.0102 isoleucine + 0.0102 leucine + 0.0029 lysine + 0.0081 malate + 0.0037 methionine + 0.0029 NAD+ + 0.0004 NADH + 0.0002 NADP+ + 0.0004 NADPH + 0.0049 phenylalanine + 0.0102 phenylpyruvate + 0.0071 proline + 0.034 pyruvate + 0.0002 ribose-5-phosphate + 0.0282 serine + 0.0388 threonine + 0.001 tryptophan + 0.0054 tyrosine + 0.0008 UDP + 0.0088 UDP-glucose + 0.0006 UDP-glucuronate + 0.052 UDP-N-acetylglucosamine + 0.0102 UTP + 0.0088 valine -> metabolite pool biomass  (cytosol)

6. Cofactors and vitamins pool for biomass reaction
   0.0345 11-cis-retinol [cytosol] + 0.0172 18-hydroxy-all-trans-retinoate [cytosol] + 0.0172 18-hydroxy-all-trans-retinoate [endoplasmic reticulum] + 0.0172 24-oxo-1alpha,23,25-trihydroxyvitamin D3 [cytosol] + 0.0172 24-oxo-1alpha,23,25-trihydroxyvitamin D3 [mitochondria] + 0.0172 25-hydroxyvitamin D3-26,23-lactone [cytosol] + 0.0172 25-hydroxyvitamin D3-26,23-lactone [mitochondria] + 0.0345 3-carboxy-alpha-chromanol [cytosol] + 0.0172 4-hydroxyvitamin A1 [cytosol] + 0.0172 4-hydroxyvitamin A1 [endoplasmic reticulum] + 0.0172 4-OH-13-cis-retinal [cytosol] + 0.0172 4-OH-13-cis-retinal [endoplasmic reticulum] + 0.0172 4-OH-retinal [cytosol] + 0.0172 4-OH-retinal [endoplasmic reticulum] + 0.0345 4-oxo-13-cis-retinoate [endoplasmic reticulum] + 0.0172 4-oxo-9-cis-retinal [cytosol] + 0.0172 4-oxo-9-cis-retinal [endoplasmic reticulum] + 0.0172 4-oxo-9-cis-retinoyl-beta-glucuronide [cytosol] + 0.0172 4-oxo-9-cis-retinoyl-beta-glucuronide [endoplasmic reticulum] + 0.0172 4-oxo-all-trans-retinoate [cytosol] + 0.0172 4-oxo-all-trans-retinoate [endoplasmic reticulum] + 0.0345 4-oxoretinol [cytosol] + 0.0345 5,8-epoxy-13-cis-retinoate [cytosol] + 0.0345 9-cis-retinol [cytosol] + 0.0345 biotin [cytosol] + 0.0345 cobamide-coenzyme [mitochondria] + 0.0345 FADH2 [cytosol] + 0.0345 gamma-CEHC-glucuronide [cytosol] + 0.0345 heme [mitochondria] + 0.0345 L-carnitine [cytosol] + 0.0345 lipoic acid [cytosol] + 0.0345 N-retinylidene-N-retinylethanolamine [cytosol] + 0.0345 pyridoxal-phosphate [cytosol] + 0.0345 riboflavin [cytosol] + 0.0345 tetrahydrobiopterin [cytosol] + 0.0345 THF [cytosol] + 0.0345 thiamin-PP [cytosol] + 0.0345 ubiquinol [mitochondria] -> cofactor pool biomass [cytosol]

Subsystem: Artificial reactions